A KEGG organism pathway
Organism: Pseudarthrobacter sp. L1SW (Prokaryotes > Bacteria > Actinomycetota > Pseudarthrobacter)
Derived from the reference map by orthology, which does not show that the pathway is active here.
Only part of this genome's gene assignments is listed here.

[Reaction sequence 1]
1. ADP => dADP. dADP + Thioredoxin disulfide + H2O <=> Thioredoxin + ADP (R02017, EC 1.17.4.1). Catalysed by ribonucleoside-diphosphate reductase alpha chain: nrdE (KTR40_10505); ribonucleoside-diphosphate reductase beta chain: nrdF (KTR40_10500).
2. dADP <=> dATP. ATP + dADP <=> ADP + dATP (R01137, EC 2.7.4.6). Catalysed by nucleoside-diphosphate kinase: ndk (KTR40_10705).
3. New starting compound: GDP => dGDP. dGDP + Thioredoxin disulfide + H2O <=> GDP + Thioredoxin (R02019, EC 1.17.4.1). Catalysed by ribonucleoside-diphosphate reductase alpha chain: nrdE; ribonucleoside-diphosphate reductase beta chain: nrdF.
4. dGDP <=> dGTP. ATP + dGDP <=> ADP + dGTP (R01857, EC 2.7.4.6). Catalysed by nucleoside-diphosphate kinase: ndk.
5. New starting compound: CDP => dCDP. dCDP + Thioredoxin disulfide + H2O <=> Thioredoxin + CDP (R02024, EC 1.17.4.1). Catalysed by ribonucleoside-diphosphate reductase alpha chain: nrdE; ribonucleoside-diphosphate reductase beta chain: nrdF.
6. dCDP <=> dCTP. ATP + dCDP <=> ADP + dCTP (R02326, EC 2.7.4.6). Catalysed by nucleoside-diphosphate kinase: ndk.
7. New starting compound: UDP <=> dUDP. dUDP + Thioredoxin disulfide + H2O <=> Thioredoxin + UDP (R02018, EC 1.17.4.1). Catalysed by ribonucleoside-diphosphate reductase alpha chain: nrdE; ribonucleoside-diphosphate reductase beta chain: nrdF.
8. dUDP <=> dUTP. ATP + dUDP <=> ADP + dUTP (R02331, EC 2.7.4.6). Catalysed by nucleoside-diphosphate kinase: ndk.

[Reaction sequence 2]
1. UDP <=> dUDP. Reaction R02018 (nrdE, nrdF), as in step 7 of reaction sequence 1.
2. dUDP <=> dUTP. Reaction R02331 (ndk), as in step 8 of reaction sequence 1.
3. dUTP => dUMP. dUTP + H2O <=> dUMP + Diphosphate (R02100, EC 3.6.1.23). Catalysed by dUTP diphosphatase: dut (KTR40_07830).
4. dUMP => dTMP. dUMP + 5,10-Methylenetetrahydrofolate <=> Dihydrofolate + dTMP (R02101, EC 2.1.1.45). Catalysed by thymidylate synthase: KTR40_13560.
5. dTMP => dTDP. ATP + dTMP <=> ADP + dTDP (R02094, EC 2.7.4.9). Catalysed by dTMP kinase: tmk (KTR40_03580), KTR40_16795.
6. dTDP <=> dTTP. ATP + dTDP <=> ADP + dTTP (R02093, EC 2.7.4.6). Catalysed by nucleoside-diphosphate kinase: ndk.

[Reaction sequence 3]
1. IMP => Xanthosine 5'-phosphate. IMP + NAD+ + H2O <=> Xanthosine 5'-phosphate + NADH + H+ (R01130, EC 1.1.1.205). Catalysed by IMP dehydrogenase: KTR40_12885, guaB (KTR40_12915).
2. Xanthosine 5'-phosphate => GMP. ATP + Xanthosine 5'-phosphate + Ammonia <=> AMP + Diphosphate + GMP (R01230, EC 6.3.5.2). Catalysed by GMP synthase (glutamine-hydrolysing): KTR40_06125, guaA (KTR40_12860). Alternatively: ATP + Xanthosine 5'-phosphate + L-Glutamine + H2O <=> AMP + Diphosphate + GMP + L-Glutamate (R01231, EC 6.3.5.2). Catalysed by GMP synthase (glutamine-hydrolysing): KTR40_06125, guaA.
3. GMP <=> GDP. ATP + GMP <=> ADP + GDP (R00332, EC 2.7.4.8). Catalysed by guanylate kinase: gmk (KTR40_09740).
4. GDP <=> GTP. ATP + GDP <=> ADP + GTP (R00330, EC 2.7.4.6). Catalysed by nucleoside-diphosphate kinase: ndk.

[Reaction sequence 4]
1. UMP <=> UDP. ATP + UMP <=> ADP + UDP (R00158, EC 2.7.4.22). Catalysed by uridylate kinase: pyrH (KTR40_06540).
2. UDP <=> UTP. ATP + UDP <=> ADP + UTP (R00156, EC 2.7.4.6). Catalysed by nucleoside-diphosphate kinase: ndk.
3. UTP => CTP. ATP + UTP + Ammonia <=> ADP + Orthophosphate + CTP (R00571, EC 6.3.4.2). Catalysed by CTP synthase: KTR40_07255. Alternatively: ATP + UTP + L-Glutamine + H2O <=> ADP + Orthophosphate + CTP + L-Glutamate (R00573, EC 6.3.4.2). Catalysed by CTP synthase: KTR40_07255.
4. CTP <=> CDP. ATP + CDP <=> ADP + CTP (R00570, EC 2.7.4.6). Catalysed by nucleoside-diphosphate kinase: ndk.

[Reaction sequence 5 (genes listed for only part of it)]
1. AMP => IMP. Reaction R00181.
2. IMP => Inosine. IMP + H2O <=> Inosine + Orthophosphate (R01126, EC 3.1.3.5). Catalysed by 5'-nucleotidase: KTR40_03460; 5'-nucleotidase: KTR40_02685.
3. From the substrate of step 1: AMP => Adenosine. AMP + H2O <=> Adenosine + Orthophosphate (R00183, EC 3.1.3.5). Catalysed by 5'-nucleotidase: KTR40_03460; 5'-nucleotidase: KTR40_02685.
4. Adenosine => Inosine. Adenosine + H2O <=> Inosine + Ammonia (R01560, EC 3.5.4.4). Catalysed by adenosine deaminase: KTR40_05605; purine-nucleoside/S-methyl-5'-thioadenosine phosphorylase / adenosine deaminase: KTR40_07555.
5. Inosine <=> Hypoxanthine. Inosine + Orthophosphate <=> Hypoxanthine + alpha-D-Ribose 1-phosphate (R01863, EC 2.4.2.1). Catalysed by purine-nucleoside phosphorylase: KTR40_06055; purine-nucleoside/S-methyl-5'-thioadenosine phosphorylase / adenosine deaminase: KTR40_07555.
6. Hypoxanthine => Xanthine. Hypoxanthine + NAD+ + H2O <=> Xanthine + NADH + H+ (R01768, EC 1.17.1.4). Catalysed by xanthine dehydrogenase small subunit: KTR40_15670; xanthine dehydrogenase large subunit: xdhB (KTR40_15675).
7. Xanthine => Urate. Xanthine + NAD+ + H2O <=> Urate + NADH + H+ (R02103, EC 1.17.1.4). Catalysed by xanthine dehydrogenase small subunit: KTR40_15670; xanthine dehydrogenase large subunit: xdhB.

[Reaction sequence 6]
1. IMP => N6-(1,2-Dicarboxyethyl)-AMP. GTP + IMP + L-Aspartate <=> GDP + Orthophosphate + N6-(1,2-Dicarboxyethyl)-AMP (R01135, EC 6.3.4.4). Catalysed by adenylosuccinate synthase: KTR40_02715.
2. N6-(1,2-Dicarboxyethyl)-AMP => AMP. N6-(1,2-Dicarboxyethyl)-AMP <=> Fumarate + AMP (R01083, EC 4.3.2.2). Catalysed by adenylosuccinate lyase: purB (KTR40_18450).
3. AMP <=> ADP. ATP + AMP <=> 2 ADP (R00127, EC 2.7.4.3). Catalysed by adenylate kinase: KTR40_13270, KTR40_15805.
4. ADP <=> ATP. ATP + NDP <=> ADP + Nucleoside triphosphate (R00331, EC 2.7.4.6). Catalysed by nucleoside-diphosphate kinase: ndk.

[Reaction sequence 7]
1. GMP => Guanosine. GMP + H2O <=> Guanosine + Orthophosphate (R01227, EC 3.1.3.5). Catalysed by 5'-nucleotidase: KTR40_03460; 5'-nucleotidase: KTR40_02685.
2. Guanosine <=> Guanine. Guanosine + Orthophosphate <=> Guanine + alpha-D-Ribose 1-phosphate (R02147, EC 2.4.2.1). Catalysed by purine-nucleoside phosphorylase: KTR40_06055; purine-nucleoside/S-methyl-5'-thioadenosine phosphorylase / adenosine deaminase: KTR40_07555.
3. Guanine => Xanthine. Guanine + H2O <=> Xanthine + Ammonia (R01676, EC 3.5.4.3). Catalysed by guanine deaminase: KTR40_06775.
4. Xanthine => Urate. Reaction R02103 (KTR40_15670, xdhB), as in step 7 of reaction sequence 5.

[Further reactions]
- Adenine => Hypoxanthine. Adenine + H2O <=> Hypoxanthine + Ammonia (R01244, EC 3.5.4.2). Catalysed by adenine deaminase: KTR40_04390.
- Hypoxanthine => IMP. IMP + Diphosphate <=> Hypoxanthine + 5-Phospho-alpha-D-ribose 1-diphosphate (R01132, EC 2.4.2.8). Catalysed by hypoxanthine phosphoribosyltransferase: hpt (KTR40_01290).
- dGTP => Deoxyguanosine. dGTP + H2O <=> Deoxyguanosine + Triphosphate (R01856, EC 3.1.5.1). Catalysed by dGTPase: KTR40_06445.
- dGMP => Deoxyguanosine. dGMP + H2O <=> Deoxyguanosine + Orthophosphate (R01968, EC 3.1.3.5). Catalysed by 5'-nucleotidase: KTR40_03460; 5'-nucleotidase: KTR40_02685.
- Deoxyguanosine <=> Guanine. Deoxyguanosine + Orthophosphate <=> Guanine + 2-Deoxy-D-ribose 1-phosphate (R01969, EC 2.4.2.1). Catalysed by purine-nucleoside phosphorylase: KTR40_06055.
- Guanine => GMP. GMP + Diphosphate <=> Guanine + 5-Phospho-alpha-D-ribose 1-diphosphate (R01229, EC 2.4.2.8). Catalysed by hypoxanthine phosphoribosyltransferase: hpt.
- dGMP <=> dGDP. ATP + dGMP <=> ADP + dGDP (R02090, EC 2.7.4.8). Catalysed by guanylate kinase: gmk.
- Uracil => UMP. UMP + Diphosphate <=> Uracil + 5-Phospho-alpha-D-ribose 1-diphosphate (R00966, EC 2.4.2.9). Catalysed by uracil phosphoribosyltransferase: upp (KTR40_03340); pyrimidine operon attenuation protein / uracil phosphoribosyltransferase: pyrR (KTR40_09780).
- UMP => Uridine. UMP + H2O <=> Uridine + Orthophosphate (R00963, EC 3.1.3.5). Catalysed by 5'-nucleotidase: KTR40_03460; 5'-nucleotidase: KTR40_02685.
- CMP => Cytidine. CMP + H2O <=> Cytidine + Orthophosphate (R00511, EC 3.1.3.5). Catalysed by 5'-nucleotidase: KTR40_03460; 5'-nucleotidase: KTR40_02685.
- CMP <=> CDP. ATP + CMP <=> ADP + CDP (R00512, EC 2.7.4.25). Catalysed by CMP/dCMP kinase: cmk (KTR40_07340).
- Cytidine => Uridine. Cytidine + H2O <=> Uridine + Ammonia (R01878, EC 3.5.4.5). Catalysed by cytidine deaminase: KTR40_05585.
- dUMP => dUDP. ATP + dUMP <=> ADP + dUDP (R02098, EC 2.7.4.9). Catalysed by dTMP kinase: tmk, KTR40_16795.
- dUMP => Deoxyuridine. dUMP + H2O <=> Deoxyuridine + Orthophosphate (R02102, EC 3.1.3.5). Catalysed by 5'-nucleotidase: KTR40_03460; 5'-nucleotidase: KTR40_02685.
- Deoxyuridine => dUMP. ATP + Deoxyuridine <=> ADP + dUMP (R02099, EC 2.7.1.21). Catalysed by thymidine kinase: KTR40_07810.
- dCMP => Deoxycytidine. dCMP + H2O <=> Deoxycytidine + Orthophosphate (R01664, EC 3.1.3.5). Catalysed by 5'-nucleotidase: KTR40_03460; 5'-nucleotidase: KTR40_02685.
- dCMP <=> dCDP. ATP + dCMP <=> ADP + dCDP (R01665, EC 2.7.4.25). Catalysed by CMP/dCMP kinase: cmk.
- Deoxycytidine => Deoxyuridine. Deoxycytidine + H2O <=> Deoxyuridine + Ammonia (R02485, EC 3.5.4.5). Catalysed by cytidine deaminase: KTR40_05585.
- dCTP => dUTP. dCTP + H2O <=> dUTP + Ammonia (R02325, EC 3.5.4.13). Catalysed by dCTP deaminase: dcd (KTR40_17695).
- dTMP => Thymidine. dTMP + H2O <=> Thymidine + Orthophosphate (R01569, EC 3.1.3.5). Catalysed by 5'-nucleotidase: KTR40_03460; 5'-nucleotidase: KTR40_02685.
- Thymidine => dTMP. ATP + Thymidine <=> ADP + dTMP (R01567, EC 2.7.1.21). Catalysed by thymidine kinase: KTR40_07810.
- Thymidine <=> Thymine. Thymidine + Orthophosphate <=> Thymine + 2-Deoxy-D-ribose 1-phosphate (R01570, EC 2.4.2.4). Catalysed by thymidine phosphorylase: KTR40_05590.
- Inosine => Hypoxanthine. Inosine + H2O <=> Hypoxanthine + D-Ribose (R01770, EC 3.2.2.1). Catalysed by purine nucleosidase: KTR40_07895.
- Adenosine => Adenine. Adenosine + H2O <=> Adenine + D-Ribose (R01245, EC 3.2.2.1). Catalysed by purine nucleosidase: KTR40_07895.
- Adenosine <=> Adenine. Adenosine + Orthophosphate <=> Adenine + alpha-D-Ribose 1-phosphate (R01561, EC 2.4.2.1). Catalysed by purine-nucleoside phosphorylase: KTR40_06055; purine-nucleoside/S-methyl-5'-thioadenosine phosphorylase / adenosine deaminase: KTR40_07555.
- Xanthine => Xanthosine 5'-phosphate. Xanthosine 5'-phosphate + Diphosphate <=> Xanthine + 5-Phospho-alpha-D-ribose 1-diphosphate (R02142, EC 2.4.2.8). Catalysed by hypoxanthine phosphoribosyltransferase: hpt.
- Xanthosine 5'-phosphate => Xanthosine. Xanthosine 5'-phosphate + H2O <=> Xanthosine + Orthophosphate (R02719, EC 3.1.3.5). Catalysed by 5'-nucleotidase: KTR40_03460; 5'-nucleotidase: KTR40_02685.
- Xanthosine => Xanthine. Xanthosine + H2O <=> Xanthine + D-Ribose (R02143, EC 3.2.2.1). Catalysed by purine nucleosidase: KTR40_07895.
- Xanthosine <=> Xanthine. Xanthosine + Orthophosphate <=> Xanthine + alpha-D-Ribose 1-phosphate (R02297, EC 2.4.2.1). Catalysed by purine-nucleoside phosphorylase: KTR40_06055.
- Guanosine => Guanine. Guanosine + H2O <=> Guanine + D-Ribose (R01677, EC 3.2.2.1). Catalysed by purine nucleosidase: KTR40_07895.
- XTP => Xanthosine 5'-phosphate. XTP + H2O <=> Xanthosine 5'-phosphate + Diphosphate (R02720, EC 3.6.1.66). Catalysed by XTP/dITP diphosphohydrolase: rdgB (KTR40_11540).
- dIDP <=> dITP. ATP + dIDP <=> ADP + dITP (R03530, EC 2.7.4.6). Catalysed by nucleoside-diphosphate kinase: ndk.
- dITP => 2'-Deoxyinosine 5'-phosphate. dITP + H2O <=> 2'-Deoxyinosine 5'-phosphate + Diphosphate (R03531, EC 3.6.1.66). Catalysed by XTP/dITP diphosphohydrolase: rdgB.
- 2'-Deoxyinosine 5'-phosphate => Deoxyinosine. 2'-Deoxyinosine 5'-phosphate + H2O <=> Deoxyinosine + Orthophosphate (R12958, EC 3.1.3.5). Catalysed by 5'-nucleotidase: KTR40_03460; 5'-nucleotidase: KTR40_02685.
- Deoxyinosine <=> Hypoxanthine. Deoxyinosine + Orthophosphate <=> Hypoxanthine + 2-Deoxy-D-ribose 1-phosphate (R02748, EC 2.4.2.1). Catalysed by purine-nucleoside phosphorylase: KTR40_06055.
- IDP <=> ITP. ATP + IDP <=> ADP + ITP (R00722, EC 2.7.4.6). Catalysed by nucleoside-diphosphate kinase: ndk.
- dAMP <=> dADP. ATP + dAMP <=> ADP + dADP (R01547, EC 2.7.4.3). Catalysed by adenylate kinase: KTR40_13270, KTR40_15805.
- dAMP => Deoxyadenosine. dAMP + H2O <=> Deoxyadenosine + Orthophosphate (R02088, EC 3.1.3.5). Catalysed by 5'-nucleotidase: KTR40_03460; 5'-nucleotidase: KTR40_02685.
- Deoxyadenosine => Deoxyinosine. Deoxyadenosine + H2O <=> Deoxyinosine + Ammonia (R02556, EC 3.5.4.4). Catalysed by adenosine deaminase: KTR40_05605.
- Deoxyadenosine <=> Adenine. Deoxyadenosine + Orthophosphate <=> Adenine + 2-Deoxy-D-ribose 1-phosphate (R02557, EC 2.4.2.1). Catalysed by purine-nucleoside phosphorylase: KTR40_06055.

This pathway is Nucleotide metabolism - Pseudarthrobacter sp. L1SW.
KEGG pathway psls01232
Class: Pathway map

[Modules complete in this genome]
- Adenine ribonucleotide biosynthesis, IMP => ADP,ATP (M00049)
- Guanine ribonucleotide biosynthesis, IMP => GDP,GTP (M00050)
- Pyrimidine ribonucleotide biosynthesis, UMP => UDP/UTP,CDP/CTP (M00052)
- Deoxyribonucleotide biosynthesis, ADP/GDP/CDP/UDP => dATP/dGTP/dCTP/dUTP (M00053)
- Pyrimidine deoxyribonucleotide biosynthesis, UDP => dTTP (M00938)
- Guanine ribonucleotide degradation, GMP => Urate (M00959)
- Adenine ribonucleotide degradation, AMP => Urate (M00958)
